AGORA2 Streptococcus pneumoniae 8190 05, a genome-scale metabolic model of Streptococcus pneumoniae 8190 05: subsystems with one or two reactions

Benzoate degradation
1. 4-oxalocrotonate tautomerase, EC 5.3.2.6
   2-Hydroxymuconate <=> 4-Oxalocrotonate  (cytosol)
   Genes: CN32_RS08045

Fatty acid oxidation
1. Acetyl Coenzyme A Acp Transacylase, EC 2.3.1.38
   acyl carrier protein + Acetyl-CoA <=> Acetyl-ACP + CoA  (cytosol)
   Genes: CN32_RS05255 and CN32_RS05280
2. Malonyl Coenzyme A-Acp Transacylase, EC 2.3.1.85
   acyl carrier protein + Malonyl-CoA <=> CoA + Malonyl-[acyl-carrier protein]  (cytosol)
   Genes: CN32_RS05270

Nucleotide salvage pathway
1. Adenine Phosphoribosyltransferase, EC 2.4.2.7, 2.4.2.8
   Adenine + 5-Phospho-alpha-D-ribose 1-diphosphate => AMP + Diphosphate  (cytosol)
   Genes: CN32_RS10335
2. uracil phosphoribosyltransferase, EC 2.4.2.9
   5-Phospho-alpha-D-ribose 1-diphosphate + uracil => Diphosphate + UMP  (cytosol)
   Genes: CN32_RS09135 and (CN32_RS06715 or CN32_RS09135)

Ascorbate and aldarate metabolism
1. L-ascorbate 6-phosphate lactonase, EC 3.1.1.-
   L-ascorbate-6-phosphate + H2O => 3-keto-L-gulonate-6-phosphate + H+  (cytosol)
   Genes: CN32_RS12700

Biotin metabolism
1. biotin-carboxyl-carrier-protein:carbon-dioxide ligase (ADP-forming)
   Holocarboxylase (biotin covalent bound to Lys residue of apoC) + ATP + Bicarbonate => ADP + Carboxybiotin-carboxyl-carrier protein + H+ + phosphate  (cytosol)
   Genes: CN32_RS05285 and unknown gene and CN32_RS11780 and CN32_RS05295

Citric acid cycle
1. fumarate reductase, EC 1.3.99.1
   Fumarate + Menaquinol 8 => Menaquinone 8 + Succinate  (cytosol)
2. fumarate reductase, EC 1.3.99.1
   2-Demethylmenaquinol 8 + Fumarate => 2-Demethylmenaquinone 8 + Succinate  (cytosol)

Nucleotide sugar metabolism
1. Glucose-1-Phosphate Thymidylyltransferase, EC 2.7.7.24
   dTTP + D-Glucose 1-phosphate + H+ => dTDP-glucose(2-) + Diphosphate  (cytosol)
   Genes: CN32_RS05055
2. DTDPglucose 4, 6-Dehydratase, EC 4.2.1.46
   dTDP-glucose(2-) => dTDP-4-dehydro-6-deoxy-alpha-D-glucose(2-) + H2O  (cytosol)
   Genes: CN32_RS05065

Lipopolysaccharide biosynthesis
1. Glucosyltransferase IV, reversible, EC 2.4.1.-
   phosphate + Sucrose <=> D-Fructose + D-Glucose 1-phosphate  (cytosol)
   Genes: CN32_RS11745
2. dTDP-4-dehydrorhamnose reductase, reversible, EC 1.1.1.133
   dTDP-4-dehydro-6-deoxy-L-mannose(2-) + H+ + NADPH <=> dTDP-L-rhamnose + NADP+  (cytosol)
   Genes: CN32_RS05070

tRNA Charging
1. glutamyl-tRNA reductase, EC 1.2.1.70
   L-Glutamyl-tRNA(Glu) + H+ + NADPH => L-Glutamate 1-semialdehyde + NADP+ + tRNA (Glu)  (cytosol)
2. Glutamyl-tRNA synthetase, EC 6.1.1.17
   ATP + L-glutamate + tRNA (Glu) => AMP + L-Glutamyl-tRNA(Glu) + Diphosphate  (cytosol)
   Genes: CN32_RS12965

Miscellaneous
1. Carboxylic Acid Dissociation, EC 4.2.1.1
   CO2 + H2O <=> H+ + Bicarbonate  (cytosol)
   Genes: CN32_RS03525

Biosynthesis of siderophore group nonribosomal peptides
1. isochorismatase, EC 3.3.2.1
   H2O + Isochorismate => 2,3-Dihydro-2,3-dihydroxybenzoate + Pyruvate  (cytosol)
   Genes: CN32_RS11130

Glyoxylate and dicarboxylate metabolism
1. Phosphoglycolate Phosphatase, EC 3.1.3.18
   2-phosphonatoglycolate(3-) + H2O => glycolate + phosphate  (cytosol)
   Genes: CN32_RS03885

Oxidative phosphorylation
1. Inorganic Diphosphatase, EC 3.6.1.1
   H2O + Diphosphate => H+ + 2 phosphate  (cytosol)
   Genes: CN32_RS10105

Lipoate metabolism
1. RE1944, EC 2.3.1.65
   ATP + Lipoate <=> lipoyl-AMP(1-) + Diphosphate  (cytosol)
   Genes: CN32_RS08610

ROS detoxification
1. Superoxide Dismutase, EC 1.15.1.1
   2 H+ + 2 superoxide => Hydrogen peroxide + O2  (cytosol)
   Genes: CN32_RS06805
2. hydrogen peroxide reductase (thioredoxin), EC 1.11.1.7
   Hydrogen peroxide + Reduced thioredoxin => 2 H2O + Oxidized thioredoxin  (cytosol)
   Genes: CN32_RS11190

Others
1. Peptide-methionine thioredoxin-disulfide S-oxidoreductase
   H2O + Peptide-L-methionine + Oxidized thioredoxin <=> Peptide-L-methionine (R)-S-oxide + Reduced thioredoxin  (cytosol)
   Genes: CN32_RS09290 or CN32_RS06330

Sulfur metabolism
1. Thioredoxin reductase (EC 1.8.1.9)
   H+ + NADPH + Oxidized thioredoxin <=> NADP+ + Reduced thioredoxin  (cytosol)
   Genes: CN32_RS09755 or CN32_RS10265

Methane metabolism
1. D-Xylulose-5-phosphate:formaldehyde glycolaldehydetransferase
   formaldehyde + D-xylulose 5-phosphate(2-) <=> glycerone + Glyceraldehyde 3-phosphate  (cytosol)

Unassigned
1. ATP:(R)-Glycerate 3-Phosphotransferase Ec:2.7.1.31
   ATP + D-glycerate => 3-Phospho-D-glycerate + ADP + H+  (cytosol)
   Genes: CN32_RS08540 or CN32_RS05895 or CN32_RS04285